Lactobacillus sp. HMSC056D05 (Tjmoutinho/Lactobacillus): Glycine, serine and threonine metabolism
Organism: Lactobacillus sp. HMSC056D05
20 reactions and 22 genes.
The model file names no subsystems; reactions are grouped by the subsystem or pathway that their identifiers have in BiGG, VMH, KEGG or MetaCyc, so a group may be only a fragment of its pathway.

reaction | equation | compartment | EC | gene rule | PMID
ATP:L-aspartate 4-phosphotransferase | ATP + L-Aspartate ⇌ ADP + 4-Phospho-L-aspartate | cytosol | 2.7.2.4 | 1739473_._3_._peg_._2818 or 1739473_._3_._peg_._929 | -
L-Aspartate-4-semialdehyde:NADP+ oxidoreductase (phosphorylating) | NADPH + H+ + 4-Phospho-L-aspartate → NADP + Phosphate + L-Aspartate4-semialdehyde | cytosol | 1.2.1.11 | 1739473_._3_._peg_._2820 or 1739473_._3_._peg_._2820 | -
L-Homoserine:NAD+ oxidoreductase | NAD + L-Homoserine ⇌ NADH + H+ + L-Aspartate4-semialdehyde | cytosol | 1.1.1.3 | 1739473_._3_._peg_._930 or 1739473_._3_._peg_._930 | -
L-Homoserine:NADP+ oxidoreductase | NADP + L-Homoserine ⇌ NADPH + H+ + L-Aspartate4-semialdehyde | cytosol | 1.1.1.3 | 1739473_._3_._peg_._930 or 1739473_._3_._peg_._930 | -
ATP:(R)-glycerate 3-phosphotransferase | ATP + Glycerate ⇌ ADP + H+ + 3-Phosphoglycerate | cytosol | 2.7.1.31 | 1739473_._3_._peg_._1281 | -
3-Phospho-D-glycerate:NAD+ 2-oxidoreductase | NAD + 3-Phosphoglycerate ⇌ NADH + H+ + 3-Phosphonooxypyruvate | cytosol | 1.1.1.95 | 1739473_._3_._peg_._1168 or 1739473_._3_._peg_._1649 or 1739473_._3_._peg_._2646 | -
D-Glycerate:NADP+ 2-oxidoreductase | NADP + Glycerate ⇌ NADPH + H+ + Hydroxypyruvate | cytosol | 1.1.1.79, 1.1.1.81 | 1739473_._3_._peg_._2093 or 1739473_._3_._peg_._2093 | -
D-Glycerate:NAD+ 2-oxidoreductase | NAD + Glycerate ⇌ NADH + H+ + Hydroxypyruvate | cytosol | 1.1.1.26, 1.1.1.29, 1.1.1.81 | 1739473_._3_._peg_._2093 or 1739473_._3_._peg_._2093 or 1739473_._3_._peg_._2093 | -
ATP:L-homoserine O-phosphotransferase | ATP + L-Homoserine ⇌ ADP + H+ + O-Phospho-L-homoserine | cytosol | 2.7.1.39 | 1739473_._3_._peg_._932 | -
O-phospho-L-homoserine phosphate-lyase (adding water;L-threonine-forming) | H2O + O-Phospho-L-homoserine → Phosphate + L-Threonine | cytosol | 4.2.3.1, 4.2.99.2 | 1739473_._3_._peg_._931 | -
rxn12191 | NADP + Choline ⇌ NADPH + H+ + Betaine aldehyde | cytosol | 1.1.1.-, 1.1.1.1 | 1739473_._3_._peg_._1533 or 1739473_._3_._peg_._2552 | -
choline dehydrogenase | NAD + Choline ⇌ NADH + H+ + Betaine aldehyde | cytosol | 1.1.1.1 | 1739473_._3_._peg_._1533 or 1739473_._3_._peg_._2552 | -
L-cystathionine cysteine-lyase (deaminating; 2-oxobutanoate-forming) | H2O + Cystathionine → NH3 + L-Cysteine + 2-Oxobutyrate | cytosol | 4.4.1.1 | 1739473_._3_._peg_._1301 | -
S-Adenosyl-L-methionine:glycine N-methyltransferase | S-Adenosyl-homocysteine + H+ + Sarcosine → S-Adenosyl-L-methionine + Glycine | cytosol | 2.1.1.156, 2.1.1.162, 2.1.1.20 | - | -
5,10-Methylenetetrahydrofolate:glycine hydroxymethyltransferase | H2O + Glycine + 5-10-Methylenetetrahydrofolate ⇌ L-Serine + Tetrahydrofolate | cytosol | 2.1.2.1 | 1739473_._3_._peg_._642 | -
L-serine ammonia-lyase | L-Serine → NH3 + Pyruvate | cytosol | 4.2.1.13, 4.3.1.17, 4.3.1.19 | 1739473_._3_._peg_._2933 and 1739473_._3_._peg_._2934 | -
L-serine hydro-lyase [adding 1-C-(indol-3-yl)glycerol 3-phosphate; L-tryptophan and glyceraldehyde-3-phosphate-forming] | L-Serine + Indoleglycerol phosphate → H2O + L-Tryptophan + Glyceraldehyde3-phosphate | cytosol | 4.2.1.20 | 1739473_._3_._peg_._2796 and 1739473_._3_._peg_._2797 | -
S-aminomethyldihydrolipoylprotein:(6S)-tetrahydrofolate aminomethyltransferase (ammonia-forming) | Tetrahydrofolate + S-Aminomethyldihydrolipoylprotein → NH3 + 5-10-Methylenetetrahydrofolate + Dihydrolipolprotein | cytosol | 2.1.2.10 | 1739473_._3_._peg_._661 or 1739473_._3_._peg_._446 | -
dihydrolipoylprotein:NAD+ oxidoreductase | NAD + Dihydrolipolprotein ⇌ NADH + H+ + Lipoylprotein | cytosol | 1.8.1.4 | 1739473_._3_._peg_._661 or 1739473_._3_._peg_._661 | -
L-Arginine:glycine amidinotransferase | Glycine + L-Arginine ⇌ Ornithine + Glycocyamine | cytosol | 2.1.4.1 | 1739473_._3_._peg_._239 | -